Path2Models BMID000000141003: Streptomycin biosynthesis
Organism: Treponema denticola (strain ATCC 35405 / CIP 103919 / DSM 14222)
6 reactions and 7 genes.
The model assigns no subsystems; reactions are grouped by the KEGG pathway of their KEGG reaction, so a group may be only a fragment of its pathway. Arrows are two-way because the pipeline did not curate directions.

1. ATP:D-glucose 6-phosphotransferase (MNXR2720_i), EC 2.7.1.1, 2.7.1.2
   H(+) + beta-D-glucose 6-phosphate(2-) + ADP <=> ATP + D-glucopyranose  (intracellular)
   Genes: TDE_RS11650 [TDE2469]

2. alpha-D-Glucose 1-phosphate 1,6-phosphomutase (MNXR53829_i), EC 5.4.2.2, 5.4.2.5
   beta-D-glucose 6-phosphate(2-) <=> alpha-D-glucose 1-phosphate(2-)  (intracellular)
   Genes: TDE_RS04180 [TDE0864] or TDE_RS09470 [TDE1998]

3. dTTP:alpha-D-glucose-1-phosphate thymidylyltransferase (MNXR31449_i), EC 2.7.7.24, 2.7.7.33
   H(+) + diphosphate(3-) + dTDP-alpha-D-glucose <=> H(+) + dTTP(3-) + alpha-D-glucose 1-phosphate(2-)  (intracellular)
   Genes: rfbA [TDE1440] or MetaCyc_GJ7G_1463_MONOMER

4. dTDP-6-deoxy-L-talose:NADP+ 4-oxidoreductase (MNXR19172_i), EC 1.1.1.133, 1.1.1.134
   H(+) + dTDP-4-dehydro-6-deoxy-L-mannose(2-) + NADPH <=> NADP(+) + dTDP-6-deoxy-beta-L-mannose  (intracellular)

5. dTDP-4-dehydro-6-deoxy-D-glucose 3,5-epimerase (MNXR20325_i), EC 5.1.3.13
   dTDP-4-dehydro-6-deoxy-L-mannose(2-) <=> dTDP-4-dehydro-6-deoxy-alpha-D-glucose  (intracellular)

6. dTDPglucose 4,6-hydro-lyase (MNXR5009_i), EC 4.2.1.46
   H2O + dTDP-4-dehydro-6-deoxy-alpha-D-glucose <=> dTDP-alpha-D-glucose  (intracellular)
   Genes: rfbB [TDE1441] or MetaCyc_GJ7G_1464_MONOMER